Folate Metabolism in an organism or community that the file does not name
Subsystem of EhellemSwiss (maureencarey/paradigm), a genome-scale metabolic model of an organism or community that the file does not name. It holds 3 reactions and 1 gene.
The model file names no subsystems; reactions are grouped by the subsystem or pathway that their identifiers have in BiGG, VMH, KEGG or MetaCyc, so a group may be only a fragment of its pathway.

1. TetrahydrofolateL glutamate gamma ligase  ADP forming, EC 6.3.2.17
   ATP + L-Glutamate + 5,6,7,8-Tetrahydrofolate → ADP + H+ + Phosphate + Tetrahydrofolyl Glu 2  (cytoplasm)
   Genes: KMI_061590-t26_1-p1

2. Tetrahydrofolate aminomethyltransferase, EC 2.1.2.10
   H2O + 5,10-Methenyltetrahydrofolate → 5-Formyltetrahydrofolate + H+  (cytoplasm)

3. Glycine Cleavage System, EC 1.4.4.2, 2.1.2.10, 1.8.1.4
   Glycine + NAD+ + 5,6,7,8-Tetrahydrofolate → CO2 + 5,10-Methylenetetrahydrofolate + NADH + Ammonium  (cytoplasm)